Ubiquinone and other terpenoid-quinone biosynthesis in Carnobacterium maltaromaticum
Subsystem of Carnobacterium_maltaromaticum_S39_bc39_testmultiplegenomes (TheMEMOLab/SalmonMicrobialGenomeAtlas_SMGA), a genome-scale metabolic model of Carnobacterium maltaromaticum. It holds 18 reactions and 15 genes.

reaction | equation | compartment | EC | gene rule | PMID
CHRPL: Chorismate pyruvate lyase | chorismate => 4-hydroxybenzoate + Pyruvate | cytosol | 4.1.3.40 | - | -
HBZOPT: Hydroxybenzoate octaprenyltransferase | 4-hydroxybenzoate + all-trans-Octaprenyl diphosphate => 3-Octaprenyl-4-hydroxybenzoate + Diphosphate | cytosol | 2.5.1.39 | - | -
OPHBDC: Octaprenyl-hydroxybenzoate decarboxylase | 3-Octaprenyl-4-hydroxybenzoate + H+ => 2-Octaprenylphenol + CO2 | cytosol | 4.1.1.98 | - | -
OPHHX3: 2-Octaprenylphenol hydroxylase (anaerobic) | 2-Octaprenylphenol + 2 ATP + 3 H2O + NAD+ => 2-Octaprenyl-6-hydroxyphenol + 2 ADP + 3 H+ + NADH + 2 phosphate | cytosol | - | - | -
OHPHM: 2-octaprenyl-6-hydroxyphenol methylase | 2-Octaprenyl-6-hydroxyphenol + S-Adenosyl-L-methionine => 2-Octaprenyl-6-methoxyphenol + S-Adenosyl-L-homocysteine + H+ | cytosol | 2.1.1.222 | - | -
OMPHHX3: 2-octaprenyl-6-methoxyphenol hydroxylase (anaerobic) | 2-Octaprenyl-6-methoxyphenol + 2 ATP + 3 H2O + NAD+ => 2-Octaprenyl-6-methoxy-1,4-benzoquinol + 2 ADP + 3 H+ + NADH + 2 phosphate | cytosol | - | - | -
OMBZLM: 2-Octaprenyl-6-methoxy-benzoquinol methylase | 2-Octaprenyl-6-methoxy-1,4-benzoquinol + S-Adenosyl-L-methionine => 2-Octaprenyl-3-methyl-6-methoxy- 1,4-benzoquinol + S-Adenosyl-L-homocysteine + H+ | cytosol | 2.1.1.201 | - | -
OMMBLHX3: 2-Octaprenyl-3-methyl-6-methoxy-1,4-benzoquinol hydroxylase (anaerobic) | 2-Octaprenyl-3-methyl-6-methoxy- 1,4-benzoquinol + 2 ATP + 3 H2O + NAD+ => 2-Octaprenyl-3-methyl-5-hydroxy-6-methoxy-1,4-benzoquinol + 2 ADP + 3 H+ + NADH + 2 phosphate | cytosol | - | - | -
DMQMT: 3-Dimethylubiquinonol 3-methyltransferase | 2-Octaprenyl-3-methyl-5-hydroxy-6-methoxy-1,4-benzoquinol + S-Adenosyl-L-methionine => S-Adenosyl-L-homocysteine + H+ + Ubiquinol-8 | cytosol | 2.1.1.64 | - | -
ICHORS: isochorismate synthase | chorismate <=> Isochorismate | cytosol | 5.4.4.2 | Carnobacterium_maltaromaticum_S39_bc39__testmultiplegenomes.RAST.CDS.4274 or Carnobacterium_maltaromaticum_S39_bc39__testmultiplegenomes.RAST.CDS.4274 | -
SEPHCHS: 2-succinyl-5-enolpyruvyl-6-hydroxy-3-cyclohexene-1-carboxylic-acid synthase | 2-Oxoglutarate + H+ + Isochorismate => 2-Succinyl-5-enolpyruvyl-6-hydroxy-3-cyclohexene-1-carboxylate + CO2 | cytosol | - | Carnobacterium_maltaromaticum_S39_bc39__testmultiplegenomes.RAST.CDS.4272 or Carnobacterium_maltaromaticum_S39_bc39__testmultiplegenomes.RAST.CDS.4271 or Carnobacterium_maltaromaticum_S39_bc39__testmultiplegenomes.RAST.CDS.4273 | -
SHCHCS3: 2-succinyl-6-hydroxy-2,4-cyclohexadiene-1-carboxylate synthase | 2-Succinyl-5-enolpyruvyl-6-hydroxy-3-cyclohexene-1-carboxylate => 2-Succinyl-6-hydroxy-2,4-cyclohexadiene-1-carboxylate + Pyruvate | cytosol | 4.2.99.20 | Carnobacterium_maltaromaticum_S39_bc39__testmultiplegenomes.RAST.CDS.4269 or Carnobacterium_maltaromaticum_S39_bc39__testmultiplegenomes.RAST.CDS.4270 | -
SUCBZS: O-succinylbenzoate-CoA synthase | 2-Succinyl-6-hydroxy-2,4-cyclohexadiene-1-carboxylate => H2O + o-Succinylbenzoate | cytosol | 4.2.1.113 | Carnobacterium_maltaromaticum_S39_bc39__testmultiplegenomes.RAST.CDS.4268 | -
SUCBZL: o-succinylbenzoate-CoA ligase | ATP + CoA + o-Succinylbenzoate => AMP + Diphosphate + O-Succinylbenzoyl-CoA | cytosol | 6.2.1.26 | Carnobacterium_maltaromaticum_S39_bc39__testmultiplegenomes.RAST.CDS.4435 | -
DHNAS: 1,4-dihydroxy-2-naphthoyl-CoA synthase | H+ + O-Succinylbenzoyl-CoA => 1,4-Dihydroxy-2-naphthoyl-CoA + H2O | cytosol | - | Carnobacterium_maltaromaticum_S39_bc39__testmultiplegenomes.RAST.CDS.4436 | -
NPHS: naphthoate synthase | O-Succinylbenzoyl-CoA => CoA + 1,4-Dihydroxy-2-naphthoate | cytosol | 4.1.3.36 | Carnobacterium_maltaromaticum_S39_bc39__testmultiplegenomes.RAST.CDS.4436 | -
DHNAOT4: 1,4-dihydroxy-2-naphthoate octaprenyltransferase | 1,4-Dihydroxy-2-naphthoate + H+ + all-trans-Octaprenyl diphosphate => 2-Demethylmenaquinol 8 + CO2 + Diphosphate | cytosol | 2.5.1.74 | Carnobacterium_maltaromaticum_S39_bc39__testmultiplegenomes.RAST.CDS.1368 or Carnobacterium_maltaromaticum_S39_bc39__testmultiplegenomes.RAST.CDS.1533 or Carnobacterium_maltaromaticum_S39_bc39__testmultiplegenomes.RAST.CDS.4653 | -
AMMQLT8: S-adenosylmethione:2-demthylmenaquinole methyltransferase (menaquinone 8) | 2-Demethylmenaquinol 8 + S-Adenosyl-L-methionine => S-Adenosyl-L-homocysteine + H+ + Menaquinol 8 | cytosol | 2.1.1.163 | Carnobacterium_maltaromaticum_S39_bc39__testmultiplegenomes.RAST.CDS.898 or Carnobacterium_maltaromaticum_S39_bc39__testmultiplegenomes.RAST.CDS.899 or Carnobacterium_maltaromaticum_S39_bc39__testmultiplegenomes.RAST.CDS.897 | -

Genes: Carnobacterium_maltaromaticum_S39_bc39__testmultiplegenomes.RAST.CDS.898, Carnobacterium_maltaromaticum_S39_bc39__testmultiplegenomes.RAST.CDS.899, Carnobacterium_maltaromaticum_S39_bc39__testmultiplegenomes.RAST.CDS.897, Carnobacterium_maltaromaticum_S39_bc39__testmultiplegenomes.RAST.CDS.1368, Carnobacterium_maltaromaticum_S39_bc39__testmultiplegenomes.RAST.CDS.1533, Carnobacterium_maltaromaticum_S39_bc39__testmultiplegenomes.RAST.CDS.4653, Carnobacterium_maltaromaticum_S39_bc39__testmultiplegenomes.RAST.CDS.4436, Carnobacterium_maltaromaticum_S39_bc39__testmultiplegenomes.RAST.CDS.4274, Carnobacterium_maltaromaticum_S39_bc39__testmultiplegenomes.RAST.CDS.4272, Carnobacterium_maltaromaticum_S39_bc39__testmultiplegenomes.RAST.CDS.4271, Carnobacterium_maltaromaticum_S39_bc39__testmultiplegenomes.RAST.CDS.4273, Carnobacterium_maltaromaticum_S39_bc39__testmultiplegenomes.RAST.CDS.4269, Carnobacterium_maltaromaticum_S39_bc39__testmultiplegenomes.RAST.CDS.4270, Carnobacterium_maltaromaticum_S39_bc39__testmultiplegenomes.RAST.CDS.4435, Carnobacterium_maltaromaticum_S39_bc39__testmultiplegenomes.RAST.CDS.4268